1496.3132.PATRIC.KEGGprot.bhi (csbl/cdifficile_diet_interactions): Reactions with no subsystem
Organism: an organism or community that the file does not name
102 reactions and 182 genes.
The model names genes by KEGG entries, such as cdc:CD196_2063. These are probably homologs, not this organism's own genes.

- Succinyl-CoA + Reducedferredoxin + CO2 + H+ <-> CoA + Oxidizedferredoxin + 2-Oxoglutarate in the cytosol. 2-oxoglutarate synthase (EC 1.2.7.3), encoded by cdc:CD196_2063 or pdc:CDIF630_02431 or cdf:CD630_21980 or cdf:CD630_01170 or pdc:CDIF630_02669 or pdc:CDIF630_02670 or cdf:CD630_01160 or pdc:CDIF630_02671 or cdf:CD630_01150 or cdf:CD630_01180 or pfu:PF1771 or pdc:CDIF630_02672 or cdc:CD196_2060.
- UDP-N-acetylglucosamine + [Protein]-L-serine <-> UDP + [Protein]-3-O-(N-acetyl-D-glucosaminyl)-L-serine in the cytosol. UDP-N-acetyl-D-glucosamine:protein-O-beta-N-acetyl-D-glucosaminyl transferase (EC 2.4.1.255), encoded by aba:Acid345_4728.
- 2 GTP <-> 2 PPi + cdiGMP + 2 H+ in the cytosol. Pled (EC 2.7.7.65), encoded by mzi:HWN40_06070 or paih:ASL14_26080 or mpy:Mpsy_3013 or pht:BLM14_10260 or hho:HydHO_1391 or gpa:GPA_18190 or jal:BZG29_19220 or hebr:AEBR_0662 or ddf:DEFDS_0740 or aell:AELL_1564 or mev:Metev_1159 or wen:wHa_01880 or rbe:RBE_0973 or mfz:AOB57_012800 or aar:Acear_0873 or pdc:CDIF630_00650 or nap:C3L23_00405 or mmaz:MmTuc01_3093 or brn:D1F64_13535 or cdc:CD196_0477 or acp:A2cp1_2397 or gtl:EP073_00665 or ahs:AHALO_0538 or cpaf:C6V80_04745 or nap:C3L23_05350 or emt:CPZ25_011810 or mgm:Mmc1_2943 or ahs:AHALO_2094 or clj:CLJU_c28290 or mbu:Mbur_2108 or mls:MSLAZ_1145 or tjr:TherJR_1765 or afl:Aflv_1936 or mpz:Marpi_0688 or kst:KSMBR1_1896 or mpli:E1742_00420 or pseg:D3H65_14115 or dei:C4375_17490 or rpg:MA5_02515 or ome:OLMES_3581 or orm:HTY61_05640 or mbu:Mbur_1899 or arc:ABLL_1602 or taf:THA_710 or cthd:CDO33_10005.
- H2O + cdiGMP <-> 5'-Phosphoguanylyl(3'->5')guanosine + H+ in the cytosol. Phosphodiesterase (Misleading) (EC 3.1.4.52), encoded by pzu:PHZ_c0552 or vas:GT360_09370 or enf:AKI40_0896 or enr:H650_10540 or kna:B0W47_00965 or ksc:CD178_02739 or lbq:CKQ53_14005 or vcl:VCLMA_A1440.
- Adenosine 3-5-bisphosphate + H2O -> Phosphate + AMP in the cytosol. 3'(2'),5'-BISPHOSPHATE-NUCLEOTIDASE-RXN (EC 3.1.3.7), encoded by oho:Oweho_1258 or txy:Thexy_1257 or dal:Dalk_2742 or kst:KSMBR1_2007 or cdc:CD196_1175.
- N-Acetylmuramoyl-Ala + H2O <-> N-Acetyl-D-muramoate + L-Alanine in the cytosol. N-Acetylmuramoyl-Ala amidohydrolase (EC 3.5.1.28), encoded by meku:HUW50_01510 or pdc:CDIF630_02416 or pek:FFJ24_018405 or cdf:CD630_35630 or cdc:CD196_2625 or cbk:CLL_A3205 or sth:STH1089 or aur:HMPREF9243_1865 or cdf:CD630_01060 or roc:HF520_02550 or aqt:FN924_06715 or cdc:CD196_1488 or fpf:DCC35_18615 or phx:KGNDJEFE_00736 or micg:GJV80_20440 or cdf:CD630_18980 or bacq:DOE78_23035 or ctyk:CTK_C04620 or cpo:COPRO5265_1143 or cbol:CGC65_22710 or cdrk:B9W14_18950 or eat:EAT1b_2208 or ctyk:CTK_C04630 or hmo:HM1_2867 or cno:NT01CX_2157 or pdc:CDIF630_03047 or bacy:QF06_16205 or hhw:NCTC503_02168 or csq:CSCA_5254 or cdc:CD196_0734 or pdc:CDIF630_03024 or carg:RSJ17_10895.
- 0.5 L-Isoleucine + 0.5 L-Leucine + 0.5 L-Alanine + 0.25 L-Arginine + 0.5 L-Asparagine + 0.5 L-Aspartate + 0.05 L-Cysteine + 0.25 L-Glutamine + 0.5 L-Glutamate + 0.5 Glycine + 0.05 L-Histidine + 0.5 L-Lysine + 0.25 L-Methionine + 0.5 L-Phenylalanine + 0.25 L-Proline + 0.5 L-Serine + 0.5 L-Threonine + 0.05 L-Tryptophan + 0.25 L-Tyrosine + 0.5 L-Valine + H2O + 20 ATP -> Protein biosynthesis + 20 ADP + 20 Phosphate in the cytosol. Protein biosynthesis, no gene assigned.
- 0.4 Protein biosynthesis + 0.15 RNA transcription + 0.05 DNA replication + 0.05 Lipid + 0.2 Cell Wall polymer + 0.2 Cofactor Pool + 20 H2O + 20 ATP -> Biomass + 20 ADP + 20 Phosphate in the cytosol. Biomass Reaction, no gene assigned.
- 3 H2O + NADP + H2S <-> Sulfite + NADPH + 5 H+ in the cytosol. Hydrogen Sulfide Nadp Oxidoreductase, encoded by cdf:CD630_22310 or cdc:CD196_2089 or tsh:Tsac_1655 or cdf:CD630_22320.
- H2S2O3 + O-Acetyl-L-serine + trdrd <-> trdox + Acetate + H+ + Sulfite + L-Cysteine in the cytosol. O3-Acetyl-L-serine acetate-lyase (adding hydrogen sulfide) (EC 2.5.1.47, 2.5.1.49), encoded by pfla:Pflav_073950 or cdf:CD630_18250 or cdf:CD630_15940 or cdf:CD630_16650.
- Citrate <-> Acetate + Oxaloacetate in the cytosol. Citrate Oxaloacetate-Lyase (Forming Acetate From The Pro-S Carboxymethyl Group Of Citrate) (EC 4.1.3.6), encoded by sia:M1425_0440.
- ATP + L-Tyrosine + L-Cysteine + 1-deoxy-D-xylulose5-phosphate -> 4-Hydroxy-benzylalcohol + H2O + CO2 + PPi + AMP + L-Alanine + 2 H+ + 4-Methyl-5--2-phosphoethyl-thiazole in the cytosol. thiazole phosphate synthesis, no gene assigned.
- 4-Hydroxy-benzylalcohol + NAD <-> p-Hydroxybenzaldehyde + NADH + H+ in the cytosol. 4-hydroxy-benzyl-alcohol dehydrogenase, no gene assigned.
- 5beta-Cholestane-3alpha,7alpha,26-triol + NAD <-> 3alpha,7alpha-Dihydroxy-5beta-cholestan-26-al + NADH + H+ in the cytosol. rxn03282 (EC 1.1.1.1), encoded by toc:Toce_0214 or pfu:PF0075.
- H2O + NAD + 3alpha,7alpha-Dihydroxy-5beta-cholestan-26-al <-> 3alpha,7alpha-Dihydroxy-5beta-cholestanate + NADH + 2 H+ in the cytosol. 3alpha,7alpha-Dihydroxy-5beta-cholestan-26-al:NAD+ oxidoreductase (EC 1.2.1.3), encoded by cdc:CD196_2070.
- ATP + N-Acetyl-beta-D-glucosamine <-> 2-acetamido-2-deoxy-1-O-phosphonato-alpha-D-glucopyranose + ADP + H+ in the cytosol. ATP:N-acetyl-D-glucosamine 1-phosphotransferase (EC 2.7.1.162), encoded by mro:MROS_1678 or rtr:RTCIAT899_CH00165.
- cellobiose 6-phoshate + H2O <-> beta-D-Glucose + beta-D-Glucose 6-phosphate in the cytosol. 6-Phospho-Beta-D-Glucosyl-(1->4)-D-Glucose 6-Phosphoglucohydrolase (EC 3.2.1.86), encoded by cdc:CD196_2871 or cdc:CD196_2907 or cdc:CD196_2927 or cdc:CD196_0767 or cdc:CD196_2887 or cdc:CD196_2921 or cdc:CD196_0374 or cdc:CD196_2731.
- ATP + D-Fructose <-> D-fructose-6-phosphate + ADP + H+ in the cytosol. Fructokinase (EC 2.7.1.1, 2.7.1.4), encoded by cdc:CD196_1726.
- Se-Adenosylselenohomocysteine + H2O <-> Selenohomocysteine + Adenosine in the cytosol. Se-Adenosylselenohomocysteine hydrolase (EC 3.3.1.1), encoded by prg:RB151_009590.
- 2-Propyn-1-al + H2O + NAD <-> Propynoate + NADH + 2 H+ in the cytosol. 2-Propyn-1-al:NAD+ oxidoreductase (EC 1.2.1.3), encoded by cdc:CD196_2070.
- (2Z,6Z,10Z,14Z,18Z,22Z,26Z,30Z,34E,38E)-3,7,11,15,19,23,27,31,35,39,43-undecamethyltetratetraconta-2,6,10,14,18,22,26,30,34,38,42-undecaen-1-yl phosphate + UDP-glucose <-> alpha-D-Glucopyranosyl-diphospho-ditrans,octacis-undecaprenol + UMP in the cytosol. UDP-glucose:ditrans,octacis-undecaprenyl-phosphate glucose phosphotransferase (EC 2.7.8.31), encoded by pbor:BSF38_00473.
- ATP + Adenylylselenate <-> 3'-Phosphoadenylylselenate + ADP + H+ in the cytosol. ATP:adenylylsulfate 3'-phosphotransferase (EC 2.7.1.25), encoded by dvn:HQ394_03370 or siw:GH266_22410 or cace:CACET_c13400 or age:AA314_06455 or azz:DEW08_13305.
- tRNA with a 3' cytidine + CTP <-> tRNA with a 3' CC + PPi + H+ in the cytosol. CTP:tRNA cytidylyltransferase (EC 2.7.7.72), encoded by taci:TDSAC_1224 or carg:RSJ17_11065 or cdc:CD196_2312.
- tRNA with a 3' CC + ATP <-> tRNA with a 3' CCA end + PPi + H+ in the cytosol. ATP:tRNA adenylyltransferase (EC 2.7.7.72), encoded by taci:TDSAC_1224 or carg:RSJ17_11065 or cdc:CD196_2312.
- Cobalt-precorrin 6B + 2 S-Adenosyl-L-methionine <-> Cobalt-precorrin 8 + CO2 + 2 S-Adenosyl-homocysteine + H+ in the cytosol. precorrin-6Y C5,15-methyltransferase (decarboxylating) (EC 2.1.1.132), encoded by cdc:CD196_3204 or cdc:CD196_3203 or mfs:MFS40622_0928.
- Diphthine + ATP + NH3 <-> Diphthamide + ADP + Phosphate + H+ in the cytosol. Diphthine:ammonia ligase (ADP-forming) (EC 6.3.1.14, 6.3.2.22), encoded by pdc:CDIF630_01578.
- Vitamin K + NADH + H+ <-> Reduced Vitamin K + NAD in the cytosol. NADH:(quinone-acceptor) oxidoreductase (EC 1.6.5.2), encoded by dat:HRM2_16600 or dwd:DSCW_49790 or rpj:N234_36945 or cdc:CD196_1330 or cdf:CD630_08100 or mhi:Mhar_2273 or dto:TOL2_C35980 or bbp:BBPR_1114.
- dTDPglucose <-> dTDP-galactose in the cytosol. dTDPglucose 4-epimerase (EC 5.1.3.2), encoded by cdc:CD196_2555.
- Cyanoglycoside + H2O <-> Cyanohydrin + D-Glucose in the cytosol. Cyanoglycoside glucohydrolase (EC 3.2.1.21), encoded by now:GBF35_11770 or noa:BKM31_32915.
- Dihydrolipoamide + NAD <-> NADH + H+ + Lipoamide in the cytosol. Dihydrolipoamide Dehydrogenase (EC 1.8.1.4), encoded by cdc:CD196_0669 or cdc:CD196_0040.
- Lipoamide + Pyruvate + H+ -> S-Acetyldihydrolipoamide + CO2 in the cytosol. PYRUVATEDECARB-RXN (EC 1.2.4.1), encoded by lgo:JCM16774_1759 or lhf:JCM16775_0837.
- H+ + 3-Methyl-2-oxobutanoate + Lipoamide -> S-(2-Methylpropionyl)-dihydrolipoamide + CO2 in the cytosol. 3-Methyl-2-Oxobutanoate:Lipoamide Oxidoreductase(Decarboxylating And Acceptor-2-Methylpropanoylating) (EC 1.2.4.4), encoded by vbs:EGM51_15505.
- 2-Oxo-3-methylvalerate + H+ + Lipoamide <-> S-(2-Methylbutanoyl)-dihydrolipoamide + CO2 in the cytosol. 2-oxoisovalerate dehydrogenase, putative / 3-methyl-2-oxobutanoate dehydrogenase, putative / branched-chain alpha-keto acid dehydrogenase E1 alpha subunit, putative (EC 1.2.4.4), encoded by vbs:EGM51_15505.
- Base Q + tRNA guanine <-> tRNA queuine + Guanine in the cytosol. tRNA-guanine:queuine tRNA-ribosyltransferase (EC 2.4.2.29), encoded by cdc:CD196_2644 or psf:PSE_3210.
- Monocarboxylic acid amide + H2O <-> NH3 + Carboxylic acid in the cytosol. Monocarboxylic acid amide amidohydrolase (EC 3.5.1.4), encoded by vei:Veis_0353 or lagg:B0E33_10030 or fbt:D770_25305.
- H2O + ATP + Selenomethionine <-> Se-Adenosylselenomethionine + Phosphate + PPi + H+ in the cytosol. Atp:L-Selenomethione S-Adenosyltransferase (EC 2.5.1.6), encoded by cdf:CD630_01300.
- 2 Obtusifoliol + 2 NADPH + 3 O2 -> 2 delta8,14 -Sterol + 2 H2O + 2 NADP + 2 Formate + 4 H+ in the cytosol. Sterol Nadph Oxygen Oxidoreductase 14 Methyl Cleaving, encoded by mmob:F6R98_20975.
- 2 Lanosterol + 2 NADPH + 3 O2 -> 2 4,4-Dimethyl-5alpha-cholesta-8,14,24-trien-3beta-ol + 2 H2O + 2 NADP + 2 Formate + 4 H+ in the cytosol. Lanosterol Nadph Oxygen Oxidoreductase 14 Methyl Cleaving, encoded by mmob:F6R98_20975.
- tRNA uridine + C15812 + ATP <-> tRNA containing s2U + C15811 + PPi + AMP in the cytosol. [enzyme]-S-sulfanylcysteine:tRNA-uridine sulfurtransferase(ATP-hydrolysing) (EC 2.8.1.4), encoded by pdc:CDIF630_01434 or rxy:Rxyl_1354.
- H2O + 2 NAD + L-Histidinol <-> 2 NADH + 3 H+ + L-Histidine in the cytosol. Histidinol dehydrogenase (EC 1.1.1.23), encoded by cdf:CD630_15820.
- NAD + 4-(Phosphonooxy)-threonine -> NADH + CO2 + 3-Amino-2-oxopropyl phosphate in the cytosol. 4-(phosphonooxy)threonine:NAD oxidoreductase (EC 1.1.1.262), encoded by rhj:HZY79_12550.
- Purine + Ribose 1-phosphate -> Nebularine + Phosphate in the cytosol. Purine-Nucleoside:Phosphate Ribosyltransferase (EC 2.4.2.1), encoded by cdc:CD196_1084 or ols:Olsu_1422.
- Se-Methylselenocysteine + (5-L-Glutamyl)-peptide <-> 5-L-Glutamyl-Se-methylselenocysteine + Peptide in the cytosol. (5-L-Glutamyl)-Peptide:Se-Methylselenocysteine 5-Glutamyltransferase (EC 2.3.2.2), encoded by cdf:CD630_15340 or hpaz:K756_11830.
- Leukotriene C4 + H2O <-> LTD4 + 2-Aminoglutaric acid in the cytosol. gamma-glutamyltranspeptidase family protein (EC 2.3.2.2), encoded by cdf:CD630_15340 or hpaz:K756_11830.
- 2-Aminoglutaric acid + H+ + L-3-Cyanoalanine -> gamma-Glutamyl-3-aminopropiononitrile + H2O + CO2 in the cytosol. Gamma Glutamyl Beta Aminopropiononitrile Amidohydrolase, encoded by cdf:CD630_15340 or hpaz:K756_11830.
- 2-Hydroxyethyl-ThPP + 2-Oxobutyrate <-> TPP + 2-Aceto-2-hydroxybutanoate in the cytosol. (S)-2-Aceto-2-hydroxybutanoate pyruvate-lyase (carboxylating) (EC 2.2.1.6), encoded by cdc:CD196_1437.
- Pyruvate + 2-Hydroxyethyl-ThPP <-> TPP + ALCTT in the cytosol. 2-Acetolactate pyruvate-lyase (carboxylating) (EC 2.2.1.6), encoded by cdc:CD196_1437.
- Citrate <-> Isocitrate in the cytosol. Aconitate Hydratase, Glyoxysome (EC 4.2.1.3), encoded by cdc:CD196_0782.
- Methanol + H2O2 -> 2 H2O + Formaldehyde in the cytosol. Methanol Hydrogen Peroxide Oxidoreductase (EC 1.11.1.21, 1.11.1.6, 1.11.1.7), encoded by rsa:RSal33209_0845.
- H+ + 5 PRPP + 3 Quinolinate -> 6 PPi + 13 CO + 3 Nicotinate ribonucleotide in the cytosol. Nicotinate Nucleotide Pyrophosphate Phosphoribosyltransferase Carboxylating, encoded by pdc:CDIF630_02610.
- Acetyl-CoA + 2 H+ + Corrinoid <-> CoA + CO + Methylcorrinoid in the cytosol. acetyl-CoA:corrinoid protein O-acetyltransferase (EC 2.3.1.169), encoded by cdf:CD630_07280.
- H2O + NAD + UDP-glucose -> UDPglucuronate + NADH + 4 H+ in the cytosol. Udp Glucose Nad 6 Oxidoreductase, encoded by cdc:CD196_2612.
- 4 Cytochrome c2+ + O2 + 4 H+ <-> 4 Cytochrome c3+ + 2 H2O in the cytosol. Cytochrome C Oxidase (EC 1.7.2.1, 1.9.3.1), encoded by hhy:Halhy_4875.
- H2O [extracellular] + 2 K+ [extracellular] + 3 Na+ [extracellular] + ATP [cytosol] <-> 2 K+ [cytosol] + 3 Na+ [cytosol] + ADP [cytosol] + Phosphate [cytosol] + H+ [cytosol]. Sodium Pump (EC 3.6.3.9, 7.2.2.l), no gene assigned.
- CDPglycerol + N-Acetyl-beta-D-mannosaminyl-1,4-N-acetyl-D- glucosaminyldiphosphoundecaprenol -> Teichoic acid + CMP in the cytosol. Teichoic acid biosynthesis, no gene assigned.
- 1.5 generic peptidoglycan (mass) + 0.05 Teichoic acid -> Cell Wall polymer in the cytosol. Gram positive cell wall biosynthesis, no gene assigned.
- 1,2-Diacyl-sn-glycerol ditetradecanoyl + ATP <-> 1,2-ditetradecanoyl-sn-glycerol 3-phosphate + ADP in the cytosol. diacylglycerol kinase (n-C14:0) (EC 2.7.1.107), no gene assigned.
- CDP-1,2-ditetradecanoylglycerol + H2O <-> CMP + H+ + 1,2-ditetradecanoyl-sn-glycerol 3-phosphate in the cytosol. CDP-Diacylglycerol pyrophostatase (n-C14:0) (EC 3.6.1.26), no gene assigned.
- H2O + 1,2-ditetradecanoyl-sn-glycerol 3-phosphate <-> H+ + Myristic acid + 2-tetradecanoyl-sn-glycerol 3-phosphate in the cytosol. Phospholipase A1 (phosphatidate, n-C14:0) (periplasm) (EC 3.1.1.32), no gene assigned.
- 2-tetradecanoyl-sn-glycerol 3-phosphate + H2O <-> Myristic acid + 2 H+ + Glycerol-3-phosphate in the cytosol. Lysophospholipase L2 (2-acylglycerophosphotidate, n-C14:0) (EC 3.1.1.5), no gene assigned.
- CDP-1,2-dihexadecanoylglycerol + Glycerol-3-phosphate <-> Phosphatidylglycerophosphate dihexadecanoyl + CMP in the cytosol. Phosphatidylglycerol synthase (n-C16:0) (EC 2.7.8.5), no gene assigned.
- 0.005 Phosphatidylglycerophosphate ditetradecanoyl + 0.005 Phosphatidylglycerophosphate dihexadecanoyl + 0.005 Phosphatidylglycerol dioctadecanoyl + 0.005 Diglucosyl-1,2 dipalmitoylglycerol + 0.005 Diglucosyl-1,2 dimyristoylglycerol + 0.005 Monoglucosyl-1,2 dipalmitoylglycerol + 0.005 Monoglucosyl-1,2 dimyristoylglycerol -> Lipid in the cytosol. Lipid composition, no gene assigned.
- H2O + 2-octadecanoyl-sn-glycerol 3-phosphate <-> 2 H+ + Glycerol-3-phosphate + ocdca in the cytosol. Lysophospholipase L2 (2-acylglycerophosphotidate, n-C18:0) (EC 3.1.1.5), no gene assigned.
- CDP-1,2-ditetradecanoylglycerol + Glycerol-3-phosphate <-> Phosphatidylglycerophosphate ditetradecanoyl + CMP in the cytosol. Phosphatidylglycerol synthase (n-C14:0) (EC 2.7.8.5), no gene assigned.
- H2O + 2-hexadecanoyl-sn-glycerol 3-phosphate <-> 2 H+ + Glycerol-3-phosphate + Palmitate in the cytosol. Lysophospholipase L2 (2-acylglycerophosphotidate, n-C16:0) (EC 3.1.1.5), no gene assigned.
- 1,2-dihexadecanoyl-sn-glycerol 3-phosphate + H2O <-> 2-hexadecanoyl-sn-glycerol 3-phosphate + H+ + Palmitate in the cytosol. Phospholipase A1 (phosphatidate, n-C16:0) (periplasm) (EC 3.1.1.32), no gene assigned.
- 1,2-dioctadecanoyl-sn-glycerol 3-phosphate + H2O <-> 2-octadecanoyl-sn-glycerol 3-phosphate + H+ + ocdca in the cytosol. Phospholipase A1 (phosphatidate, n-C18:0) (periplasm) (EC 3.1.1.32), no gene assigned.
- dATP + 0.5 dCTP + TTP + 0.5 dGTP + 4 ATP + H2O -> DNA replication + 4 ADP + 4 Phosphate + PPi in the cytosol. DNA replication, no gene assigned.
- H2O + AIR -> 2 Formate + 4 H+ + 4-Amino-5-phosphomethyl-2-methylpyrimidine in the cytosol. 4-amino-2-methyl-5-phosphomethylpyrimidine synthetase, no gene assigned.
- Fenchyl alcohol + NADP + H+ <-> (R)-(+)-Citronellal + NADPH in the cytosol. alcohol dehydrogenase [NAD(P)+] (EC 1.1.1.71), no gene assigned.
- H2O + NAD + (R)-(+)-Citronellal <-> NADH + Decanoate in the cytosol. Aldehyde Dehydrogenase [Nad(P)+] (EC 1.2.1.5), no gene assigned.
- NADH-P-OR-NOP + O2 + 2 H+ + 4-Hydroxybenzoate <-> NAD(P)+ + H2O + CO2 + Quinol in the cytosol. 4-Hydroxybenzoate,Nad(P)H:Oxygen Oxidoreductase (1-Hydroxylating, Decarboxylating) (EC 1.14.13.64), no gene assigned.
- O2 + 2 H+ + ABEE + NADH-P-OR-NOP <-> p-Aminophenol + H2O + CO2 + NAD(P)+ in the cytosol. 4-Aminobenzoate Hydroxylase (EC 1.14.13.27), no gene assigned.
- 3 O2 + 6 H+ + ProtoporphyrinogenIX <-> 6 H2O + Protoporphyrin in the cytosol. Protoporphyrinogen oxidase (EC 1.3.3.4), no gene assigned.
- 3 Fumarate + ProtoporphyrinogenIX <-> 3 Succinate + Protoporphyrin in the cytosol. protoporphyrinogen oxidase (anaerobic) (EC 1.3.3.4), no gene assigned.
- ATP + Deoxycytidine -> H+ + dCMP + dGDP in the cytosol. Deoxycytidine kinase (EC 2.7.1.74), no gene assigned.
- Mevalonic acid + UTP <-> UDP + H+ + 5-phosphomevalonate in the cytosol. mevalonate kinase (utp), no gene assigned.
- CDP-1,2-dihexadecanoylglycerol + H2O <-> CMP + H+ + 1,2-dihexadecanoyl-sn-glycerol 3-phosphate in the cytosol. CDP-Diacylglycerol pyrophostatase (n-C16:0) (EC 3.6.1.26), no gene assigned.
- ATP + 1,2-Diacyl-sn-glycerol dihexadecanoyl <-> ADP + 1,2-dihexadecanoyl-sn-glycerol 3-phosphate in the cytosol. diacylglycerol kinase (n-C16:0) (EC 2.7.1.107), no gene assigned.
- 1,2-Diacyl-sn-glycerol dihexadecanoyl + UDP-glucose <-> UDP + Monoglucosyl-1,2 dipalmitoylglycerol in the cytosol. palmitoyl-UDP-glucosyltransferase (monoglucosyl), no gene assigned.
- Monoglucosyl-1,2 dipalmitoylglycerol + UDP-glucose <-> Diglucosyl-1,2 dipalmitoylglycerol + UDP in the cytosol. palmitoyl-UDP-glucosyltransferase (diglucosyl), no gene assigned.
- O2 + 2 Nitrite -> 2 H+ + 2 Nitrate in the cytosol. nitrite oxidase, no gene assigned.
- Undecaprenyl-diphospho-N-acetylmuramoyl-(N-acetylglucosamine)-L-alanyl-gamma-D-glutamyl-L-lysyl-D-alanyl-D-alanine + Undecaprenyl-diphospho-N-acetylmuramoyl--N-acetylglucosamine-L-ala-D-glu-meso-2-6-diaminopimeloyl-D-ala-D-ala + 4 ATP + H2O -> generic peptidoglycan (mass) + Bactoprenyl diphosphate + 0.5 D-Alanine + 4 ADP + 4 Phosphate in the cytosol. Peptidoglycan synthesis, no gene assigned.
- UDP-glucose + 1,2-Diacyl-sn-glycerol ditetradecanoyl <-> UDP + Monoglucosyl-1,2 dimyristoylglycerol in the cytosol. myristoyl-UDP-glucosyltransferase (monoglucosyl), no gene assigned.
- Monoglucosyl-1,2 dimyristoylglycerol + UDP-glucose <-> Diglucosyl-1,2 dimyristoylglycerol + UDP in the cytosol. myristoyl-UDP-glucosyltransferase (diglucosyl), no gene assigned.
- 0.5 CTP + 0.5 UTP + 2 ATP + 0.5 GTP + H2O -> RNA transcription + 2 ADP + 2 Phosphate + PPi in the cytosol. RNA transcription, no gene assigned.
- Carboxybiotin-carboxyl-carrier protein + Acetyl-CoA <-> Malonyl-CoA + Holo-[carboxylase] in the cytosol. Acetyl-Coa Carboxylase (Biotin-Dependent) (EC 6.4.1.2), encoded by cdf:CD630_19360 or cdc:CD196_1817.
- 12 NADPH + Acetyl-CoA + 17 H+ + 6 Malonyl-CoA -> 5 H2O + 12 NADP + 7 CoA + 6 CO2 + Myristic acid in the cytosol. b-ketoacyl synthetase (n-C14:0), no gene assigned.
- 6 NADPH + Acetyl-CoA + 8 H+ + 3 Malonyl-CoA -> octanoate + 2 H2O + 6 NADP + 4 CoA + 3 CO2 in the cytosol. fatty acid synthase (n-C8:0), lumped reaction, no gene assigned.
- 2 NADPH + 3 H+ + Malonyl-CoA + octanoate -> Decanoate + H2O + 2 NADP + CoA + CO2 in the cytosol. fatty acid synthase (n-C10:0), no gene assigned.
- ATP + H2CO3 + Holo-[carboxylase] <-> ADP + Phosphate + H+ + Carboxybiotin-carboxyl-carrier protein in the cytosol. biotin carboxylase (EC 6.3.4.14), encoded by cdf:CD630_19380.
- 1,2-Dihydroxy-1,2-dihydrophenylacetyl-CoA + 2 H2O + CoA <-> Acetyl-CoA + H+ + (3S)-3-Hydroxyadipyl-CoA + H2 in the cytosol. 1,2-Dihydroxy-1,2-dihydrophenylacetyl-CoA Hydratase/Isomerase/Ketothiolase complex, no gene assigned.
- 0.005 BIOT + 0.005 PAN + 0.005 Pyridoxol + 0.005 Folate + 0.005 Nicotinamide + 0.005 ABEE + 0.005 Riboflavin + 0.005 Thiamin + 0.005 Co2+ + 0.005 Mn2+ + 0.005 Mg + 0.005 Na+ + 0.005 Ca2+ + 0.005 Fe2+ + 0.005 K+ + 0.005 Cl- + 0.005 Acetyl-CoA + 0.0005 CoA + 0.0005 FAD + 0.005 NAD + 0.005 NADH + 0.005 NADP + 0.005 NADPH + 0.005 ATP + 0.005 ADP + 0.5 Phosphate + 0.005 PPi + 0.005 GTP + 0.005 GDP -> Cofactor Pool in the cytosol. Cofactor Pool, no gene assigned.
- 7 NADH + PPi + AMP + 8 Acetyl-CoA + 8 H+ + 7 FADH2 -> 7 H2O + ATP + 7 NAD + 8 CoA + 7 FAD + Palmitate in the cytosol. Fatty acid oxidation (n-C16:0), no gene assigned.
- 8 NADH + PPi + AMP + 9 Acetyl-CoA + 9 H+ + 8 FADH2 -> 8 H2O + ATP + 8 NAD + 9 CoA + 8 FAD + ocdca in the cytosol. Fatty acid oxidation (octadecanoate), no gene assigned.
- O2 + Phenylacetyl-CoA + H2 <-> 1,2-Dihydroxy-1,2-dihydrophenylacetyl-CoA in the cytosol. Phenylacetyl-CoA oxygenase/reductase, no gene assigned.
- neryl cation <-> alpha-terpinyl cation + H2 in the cytosol. RXN-11281, no gene assigned.
- Isopentenyldiphosphate + DMAPP + H2 <-> neryl diphosphate + PPi + 4 H+ in the cytosol. RXN-11289, no gene assigned.
- neryl diphosphate + 3 H+ <-> neryl cation + PPi in the cytosol. RXN-11280, no gene assigned.
- alpha-terpinyl cation <-> H+ + (-)-beta-Phellandrene in the cytosol. RXN-11287, no gene assigned.
- cardiolipin tetraoctadecanoyl + H2O <-> Phosphatidylglycerol dioctadecanoyl + 1,2-dioctadecanoyl-sn-glycerol 3-phosphate in the cytosol. cardiolipin hydrolase (periplasm, n-C18:0), no gene assigned.
- 2 Phosphatidylglycerol dioctadecanoyl <-> Glycerol + cardiolipin tetraoctadecanoyl in the cytosol. cardiolipin synthase (periplasmic, n-C18:0), no gene assigned.